Path2Models BMID000000141721: Bisphenol degradation
Organism: Thermoanaerobacter sp. (strain X513)
1 reaction and 1 gene.
The model assigns no subsystems; reactions are grouped by the KEGG pathway of their KEGG reaction, so a group may be only a fragment of its pathway. Arrows are two-way because the pipeline did not curate directions.

1. R06891 (MNXR16972_i), EC 1.1.1.-
   H(+) + NADH(2-) + 4'-hydroxyacetophenone <=> 4-(1-hydroxyethyl)phenol + NAD(+)  (intracellular)
   Genes: Thet_0283